Pathway: Microbial metabolism in diverse environments - Triticum dicoccoides (wild emmer wheat) (part 1 of 2)
KEGG pathway tdc01120
Organism: Triticum dicoccoides (wild emmer wheat) (Eukaryotes > Plants > Monocots > Grass family)
The steps and any description are KEGG's general ones. This genome's genes are matched to them by orthology.
Class: Pathway map

## Reductive pentose phosphate cycle (Calvin cycle) (module M00165, complete in this genome)
Step 1: CO2 + D-Ribulose 1,5-bisphosphate <=> 3-Phospho-D-glycerate. D-Ribulose 1,5-bisphosphate + CO2 + H2O <=> 2 3-Phospho-D-glycerate (R00024, EC 4.1.1.39). Catalysed by ribulose-bisphosphate carboxylase large chain: 119268328, 119299275; ribulose-bisphosphate carboxylase small chain: 119301124, 119301126, 119308647, 119308649, 119353011, 119353013, 119353014, 119353015, 119353016, 119353017, 119353018, 119353019, 119362073, 119362074, 119362075, 119362076, 119362077, 119362079, 119362080.
Step 2: 3-Phospho-D-glycerate <=> 3-Phospho-D-glyceroyl phosphate. ATP + 3-Phospho-D-glycerate <=> ADP + 3-Phospho-D-glyceroyl phosphate (R01512, EC 2.7.2.3). Catalysed by phosphoglycerate kinase: 119267700, 119285144, 119316383, 119323332, 119330922, 119331911, 119337870, 119348822.
Step 3: 3-Phospho-D-glyceroyl phosphate <=> D-Glyceraldehyde 3-phosphate. D-Glyceraldehyde 3-phosphate + Orthophosphate + NAD+ <=> 3-Phospho-D-glyceroyl phosphate + NADH + H+ (R01061, EC 1.2.1.12). Catalysed by glyceraldehyde 3-phosphate dehydrogenase (phosphorylating): 119279267, 119294985, 119295487, 119296231, 119316370, 119317019, 119322848, 119326674, 119329184, 119331115, 119335591, 119338412, 119339882. Alternatively: D-Glyceraldehyde 3-phosphate + Orthophosphate + NADP+ <=> 3-Phospho-D-glyceroyl phosphate + NADPH + H+ (R01063, EC 1.2.1.13). Catalysed by glyceraldehyde-3-phosphate dehydrogenase (NADP+) (phosphorylating): 119291849, 119303962, 119355368, 119364491.
Step 4: D-Glyceraldehyde 3-phosphate <=> Glycerone phosphate (R01015, EC 5.3.1.1). Catalysed by triosephosphate isomerase (TIM): 119266960, 119269545, 119274758, 119277563, 119302630, 119311312.
Step 5: D-Glyceraldehyde 3-phosphate + Glycerone phosphate <=> D-Fructose 1,6-bisphosphate. D-Fructose 1,6-bisphosphate <=> Glycerone phosphate + D-Glyceraldehyde 3-phosphate (R01068, EC 4.1.2.13). Catalysed by fructose-bisphosphate aldolase, class I: 119266665, 119269814, 119269816, 119274417, 119277820, 119277821, 119286386, 119295384, 119300692, 119308030, 119329083, 119341931.
Step 6: D-Fructose 1,6-bisphosphate <=> D-Fructose 6-phosphate. D-Fructose 1,6-bisphosphate + H2O <=> D-Fructose 6-phosphate + Orthophosphate (R00762, EC 3.1.3.11). Catalysed by fructose-1,6-bisphosphatase I: 119269701, 119277716, 119281016, 119285233, 119290869, 119331499, 119340501, 119345611.
Step 7: D-Fructose 6-phosphate + D-Glyceraldehyde 3-phosphate <=> D-Erythrose 4-phosphate + D-Xylulose 5-phosphate (R01067, EC 2.2.1.1). Catalysed by transketolase: 119287938, 119330019, 119353075, 119360468, 119367119.
Step 8: D-Erythrose 4-phosphate + Glycerone phosphate <=> Sedoheptulose 1,7-bisphosphate. Sedoheptulose 1,7-bisphosphate <=> Glycerone phosphate + D-Erythrose 4-phosphate (R01829, EC 4.1.2.13). Catalysed by fructose-bisphosphate aldolase, class I: 119266665, 119269814, 119269816, 119274417, 119277820, 119277821, 119286386, 119295384, 119300692, 119308030, 119329083, 119341931.
Step 9: From the product of step 7: D-Erythrose 4-phosphate + D-Fructose 6-phosphate <=> Sedoheptulose 7-phosphate + D-Glyceraldehyde 3-phosphate. Sedoheptulose 7-phosphate + D-Glyceraldehyde 3-phosphate <=> D-Erythrose 4-phosphate + D-Fructose 6-phosphate (R08575, EC 2.2.1.2). Catalysed by transaldolase: 119270174, 119278236, 119329736, 119337928.
Step 10: From the product of step 8: Sedoheptulose 1,7-bisphosphate <=> Sedoheptulose 7-phosphate. Sedoheptulose 1,7-bisphosphate + H2O <=> Sedoheptulose 7-phosphate + Orthophosphate (R01845, EC 3.1.3.37). Catalysed by sedoheptulose-bisphosphatase: 119269612, 119277626.
Step 11: Sedoheptulose 7-phosphate + D-Glyceraldehyde 3-phosphate <=> D-Ribose 5-phosphate + D-Xylulose 5-phosphate (R01641, EC 2.2.1.1). Catalysed by transketolase: 119287938, 119330019, 119353075, 119360468, 119367119.
Step 12: D-Ribose 5-phosphate <=> D-Ribulose 5-phosphate (R01056, EC 5.3.1.6). Catalysed by ribose 5-phosphate isomerase A: 119303385, 119312038, 119314420, 119322362, 119354415, 119354857, 119363988.
Step 13: From the product of step 11: D-Xylulose 5-phosphate <=> D-Ribulose 5-phosphate. D-Ribulose 5-phosphate <=> D-Xylulose 5-phosphate (R01529, EC 5.1.3.1). Catalysed by ribulose-phosphate 3-epimerase: 119284619, 119291547, 119302195, 119310994.
Step 14: D-Ribulose 5-phosphate <=> D-Ribulose 1,5-bisphosphate. ATP + D-Ribulose 5-phosphate <=> ADP + D-Ribulose 1,5-bisphosphate (R01523, EC 2.7.1.19). Catalysed by phosphoribulokinase: 119317519, 119323718.

## Pentose phosphate pathway (Pentose phosphate cycle) (module M00004, complete in this genome)
Step 1: beta-D-Glucose 6-phosphate <=> D-Glucono-1,5-lactone 6-phosphate. beta-D-Glucose 6-phosphate + NADP+ <=> D-Glucono-1,5-lactone 6-phosphate + NADPH + H+ (R02736, EC 1.1.1.363, 1.1.1.49). Catalysed by glucose-6-phosphate 1-dehydrogenase: 119285534, 119290656, 119316251, 119317001, 119322714, 119322980, 119353027, 119355521, 119362082, 119364676. Alternatively: beta-D-Glucose 6-phosphate + NAD+ <=> D-Glucono-1,5-lactone 6-phosphate + NADH + H+ (R10907, EC 1.1.1.363). Catalysed by glucose-6-phosphate 1-dehydrogenase: 119285534, 119290656, 119316251, 119317001, 119322714, 119322980, 119353027, 119355521, 119362082, 119364676.
Step 2: D-Glucono-1,5-lactone 6-phosphate <=> 6-Phospho-D-gluconate. D-Glucono-1,5-lactone 6-phosphate + H2O <=> 6-Phospho-D-gluconate (R02035, EC 3.1.1.31). Catalysed by 6-phosphogluconolactonase: 119302565, 119311239, 119330079, 119353863, 119363040.
Step 3: 6-Phospho-D-gluconate <=> D-Ribulose 5-phosphate. 6-Phospho-D-gluconate + NADP+ <=> D-Ribulose 5-phosphate + CO2 + NADPH + H+ (R01528, EC 1.1.1.44). Catalysed by 6-phosphogluconate dehydrogenase: 119288192, 119288477, 119328452, 119346860. Alternatively: 6-Phospho-D-gluconate + NAD+ <=> D-Ribulose 5-phosphate + CO2 + NADH + H+ (R10221, EC 1.1.1.343). Catalysed by 6-phosphogluconate dehydrogenase: 119288192, 119288477, 119328452, 119346860.
Step 4: D-Ribulose 5-phosphate <=> D-Xylulose 5-phosphate. Reaction R01529 (119284619, 119291547, 119302195, 119310994), as in step 13 of module M00165.
Step 5: From the product of step 3: D-Ribulose 5-phosphate <=> D-Ribose 5-phosphate. Reaction R01056 (119303385, 119312038, 119314420, 119322362, 119354415, 119354857, 119363988), as in step 12 of module M00165.
Step 6: D-Ribose 5-phosphate + D-Xylulose 5-phosphate <=> Sedoheptulose 7-phosphate + D-Glyceraldehyde 3-phosphate. Reaction R01641 (119287938, 119330019, 119353075, 119360468, 119367119), as in step 11 of module M00165.
Step 7: Sedoheptulose 7-phosphate + D-Glyceraldehyde 3-phosphate <=> D-Erythrose 4-phosphate + D-Fructose 6-phosphate. Reaction R08575 (119270174, 119278236, 119329736, 119337928), as in step 9 of module M00165.
Step 8: D-Erythrose 4-phosphate + D-Xylulose 5-phosphate <=> D-Fructose 6-phosphate + D-Glyceraldehyde 3-phosphate. Reaction R01067 (119287938, 119330019, 119353075, 119360468, 119367119), as in step 7 of module M00165.
Step 9: D-Fructose 6-phosphate <=> alpha-D-Glucose 6-phosphate. alpha-D-Glucose 6-phosphate <=> D-Fructose 6-phosphate (R13199, EC 5.3.1.9). Catalysed by glucose-6-phosphate isomerase: 119301886, 119310267, 119317946, 119360541.
Step 10: alpha-D-Glucose 6-phosphate <=> beta-D-Glucose 6-phosphate (R02739, EC 5.1.3.15, 5.3.1.9). Catalysed by glucose-6-phosphate 1-epimerase: 119301310, 119308847, 119316315, 119325557, 119329047, 119336815, 119350917, 119356312, 119356758, 119365475, 119365987; glucose-6-phosphate isomerase: 119301886, 119310267, 119317946, 119360541.

## C4-dicarboxylic acid cycle, NAD - malic enzyme type (module M00171, complete in this genome)
Step 1: Phosphoenolpyruvate <=> Oxaloacetate. Orthophosphate + Oxaloacetate <=> H2O + Phosphoenolpyruvate + CO2 (R00345, EC 4.1.1.31). Catalysed by phosphoenolpyruvate carboxylase: 119267516, 119269045, 119275450, 119277043, 119280409, 119301282, 119308818, 119316795, 119322500, 119332058, 119338038.
Step 2: Oxaloacetate <=> L-Aspartate. L-Aspartate + 2-Oxoglutarate <=> Oxaloacetate + L-Glutamate (R00355, EC 2.6.1.1). Catalysed by aspartate aminotransferase, cytoplasmic: 119269062, 119277054; aspartate aminotransferase, mitochondrial: 119319280, 119322700, 119330792, 119338875.
Step 3: L-Aspartate <=> Oxaloacetate. Reaction R00355 (119269062, 119277054, 119319280, 119322700, 119330792, 119338875), as in step 2 of module M00171.
Step 4: Oxaloacetate <=> (S)-Malate. (S)-Malate + NAD+ <=> Oxaloacetate + NADH + H+ (R00342, EC 1.1.1.37). Catalysed by malate dehydrogenase: 119269103, 119332873; malate dehydrogenase: 119268512, 119276401, 119287810, 119293066, 119298802, 119303315, 119307052, 119311978, 119328995, 119336902, 119349120, 119349661.
Step 5: (S)-Malate <=> Pyruvate. (S)-Malate + NAD+ <=> Pyruvate + CO2 + NADH + H+ (R00214, EC 1.1.1.39). Catalysed by malate dehydrogenase (decarboxylating): NAD-ME2 (119271014), 119335465, 119354435, 119363581.
Step 6: Pyruvate <=> L-Alanine. L-Alanine + 2-Oxoglutarate <=> Pyruvate + L-Glutamate (R00258, EC 2.6.1.2). Catalysed by alanine transaminase: 119299323, 119301632, 119307518, 119309507, 119324191, 119353788, 119362972, 119364526; glutamate--glyoxylate aminotransferase: 119354714, 119363905.
Step 7: L-Alanine <=> Pyruvate. Reaction R00258 (119299323, 119301632, 119307518, 119309507, 119324191, 119353788, 119362972, 119364526, 119354714, 119363905), as in step 6 of module M00171.
Step 8: Pyruvate <=> Phosphoenolpyruvate. ATP + Pyruvate + Orthophosphate <=> AMP + Phosphoenolpyruvate + Diphosphate (R00206, EC 2.7.9.1). Catalysed by pyruvate, orthophosphate dikinase: 119278800, 119278811, 119343102.

## C4-dicarboxylic acid cycle, NADP - malic enzyme type (module M00172, complete in this genome)
Step 1: Phosphoenolpyruvate <=> Oxaloacetate. Reaction R00345 (119267516, 119269045, 119275450, 119277043, 119280409, 119301282, 119308818, 119316795, 119322500, 119332058, 119338038), as in step 1 of module M00171.
Step 2: Oxaloacetate <=> (S)-Malate. (S)-Malate + NADP+ <=> Oxaloacetate + NADPH + H+ (R00343, EC 1.1.1.82). Catalysed by malate dehydrogenase (NADP+): 119293070, 119298570, 119329390, 119336111.
Step 3: (S)-Malate <=> Pyruvate + CO2. (S)-Malate + NADP+ <=> Pyruvate + CO2 + NADPH + H+ (R00216, EC 1.1.1.40). Catalysed by malate dehydrogenase (oxaloacetate-decarboxylating)(NADP+): 119267227, 119268880, 119268972, 119275090, 119276836, 119276953, 119328962, 119368113.
Step 4: Pyruvate <=> Phosphoenolpyruvate. Reaction R00206 (119278800, 119278811, 119343102), as in step 8 of module M00171.

## Assimilatory nitrate reduction, nitrate => ammonia (module M00531, complete in this genome)
Step 1: Nitrate <=> Nitrite. Nitrite + NAD+ + H2O <=> Nitrate + NADH + H+ (R00794, EC 1.7.1.1, 1.7.1.2). Catalysed by nitrate reductase (NAD(P)H): 119318041, 119319271, 119325320, 119333024, 119342786. Alternatively: Nitrite + NADP+ + H2O <=> Nitrate + NADPH + H+ (R00796, EC 1.7.1.2, 1.7.1.3). Catalysed by nitrate reductase (NAD(P)H): 119318041, 119319271, 119325320, 119333024, 119342786.
Step 2: Nitrite <=> Ammonia. Ammonia + 2 H2O + 6 Oxidized ferredoxin <=> Nitrite + 6 Reduced ferredoxin + 6 H+ (R00790, EC 1.7.7.1). Catalysed by ferredoxin-nitrite reductase: 119318095, 119322935.

## Further reactions
* Acetyl-CoA <=> Malonyl-CoA. ATP + Acetyl-CoA + HCO3- <=> ADP + Orthophosphate + Malonyl-CoA (R00742, EC 6.4.1.2). Catalysed by acetyl-CoA carboxylase / biotin carboxylase 1: 119270434, 119278582, 119287585, 119312653, 119350893, 119353036, 119362110.
* 3-Hydroxypropionyl-CoA <=> Propenoyl-CoA. 3-Hydroxypropionyl-CoA <=> Propenoyl-CoA + H2O (R03045, EC 4.2.1.17). Catalysed by enoyl-CoA hydratase: 119285498, 119296315.
* Succinate <=> Fumarate. Quinone + Succinate <=> Hydroquinone + Fumarate (R02164, EC 1.3.5.1). Catalysed by succinate dehydrogenase (ubiquinone) flavoprotein subunit: 119303342, 119312001, 119354642, 119363842; succinate dehydrogenase (ubiquinone) iron-sulfur subunit: 119297314, 119305536, 119330448, 119338424; succinate dehydrogenase (ubiquinone) cytochrome b560 subunit: 119352497, 119354298, 119363463; succinate dehydrogenase (ubiquinone) subunit 4: 119270292, 119277283, 119278418, 119340974.
* Fumarate <=> (S)-Malate. (S)-Malate <=> Fumarate + H2O (R01082, EC 4.2.1.2). Catalysed by fumarate hydratase, class II: 119285631, 119296206.
* Succinate semialdehyde <=> 4-Hydroxybutanoic acid. 4-Hydroxybutanoic acid + NADP+ <=> Succinate semialdehyde + H+ + NADPH (R09281, EC 1.1.1.-). Catalysed by glyoxylate/succinic semialdehyde reductase: 119268240, 119276133, 119316268.
* Crotonoyl-CoA <=> (S)-3-Hydroxybutanoyl-CoA. (S)-3-Hydroxybutanoyl-CoA <=> Crotonoyl-CoA + H2O (R03026, EC 4.2.1.17). Catalysed by enoyl-CoA hydratase: 119285498, 119296315.
* Acetoacetyl-CoA <=> Acetyl-CoA. 2 Acetyl-CoA <=> CoA + Acetoacetyl-CoA (R00238, EC 2.3.1.9). Catalysed by acetyl-CoA C-acetyltransferase: 119266590, 119274259, 119299467, 119309465, 119352838, 119361866.
* 2-Oxoglutarate <=> Isocitrate. Isocitrate + NADP+ <=> 2-Oxoglutarate + CO2 + NADPH + H+ (R00267, EC 1.1.1.42). Catalysed by isocitrate dehydrogenase: 119267782, 119268531, 119275675, 119276426, 119355698, 119364855.
* Isocitrate <=> cis-Aconitate. Isocitrate <=> cis-Aconitate + H2O (R01900, EC 4.2.1.3). Catalysed by aconitate hydratase: 119267948, 119275814, 119275815, 119291945, 119304043, 119318579, 119324861, 119340709.
* cis-Aconitate <=> Citrate. Citrate <=> cis-Aconitate + H2O (R01325, EC 4.2.1.3). Catalysed by aconitate hydratase: 119267948, 119275814, 119275815, 119291945, 119304043, 119318579, 119324861, 119340709.
* Citrate <=> Acetyl-CoA. ATP + Citrate + CoA <=> ADP + Orthophosphate + Acetyl-CoA + Oxaloacetate (R00352, EC 2.3.3.8). Catalysed by ATP citrate (pro-S)-lyase: 119268066, 119275917, 119286053, 119295736, 119299911, 119307771, 119329308, 119337208.
* Oxaloacetate + Acetyl-CoA <=> Citrate. Citrate + CoA <=> Acetyl-CoA + H2O + Oxaloacetate (R00351, EC 2.3.3.1). Catalysed by citrate synthase: 119303358, 119312018, 119316489, 119320043.
* Isocitrate <=> Oxalosuccinate. Isocitrate + NADP+ <=> Oxalosuccinate + NADPH + H+ (R01899, EC 1.1.1.42). Catalysed by isocitrate dehydrogenase: 119267782, 119268531, 119275675, 119276426, 119355698, 119364855.
* Oxalosuccinate <=> 2-Oxoglutarate. Oxalosuccinate <=> 2-Oxoglutarate + CO2 (R00268, EC 1.1.1.42). Catalysed by isocitrate dehydrogenase: 119267782, 119268531, 119275675, 119276426, 119355698, 119364855.
* 2-Oxoglutarate <=> L-Glutamate. L-Glutamate + NADP+ + H2O <=> 2-Oxoglutarate + Ammonia + NADPH + H+ (R00248, EC 1.4.1.3, 1.4.1.4). Catalysed by glutamate dehydrogenase (NAD(P)+): 119303507, 119312163, 119335274, 119355942, 119365085; glutamate dehydrogenase (NADP+): 119268182, 119275999.
* 2-Oxoadipate <=> (R)-2-Hydroxyglutarate. 2-Oxoadipate + Oxygen <=> (R)-2-Hydroxyglutarate + CO2 (R13011, EC 1.13.11.93). Catalysed by 2-oxoadipate dioxygenase/decarboxylase: 119268212, 119320343.
* Glycine <=> L-Serine. 5,10-Methylenetetrahydrofolate + Glycine + H2O <=> Tetrahydrofolate + L-Serine (R00945, EC 2.1.2.1). Catalysed by glycine hydroxymethyltransferase: 119269769, 119275785, 119277775, 119286723, 119295016, 119339068, 119339676, 119356710, 119365935.
* L-Serine <=> Hydroxypyruvate. L-Serine + Glyoxylate <=> Hydroxypyruvate + Glycine (R00588, EC 2.6.1.45). Catalysed by alanine-glyoxylate transaminase / serine-glyoxylate transaminase / serine-pyruvate transaminase: 119333254, 119338420.
* Hydroxypyruvate <=> D-Glycerate. D-Glycerate + NAD+ <=> Hydroxypyruvate + NADH + H+ (R01388, EC 1.1.1.29, 1.1.1.81). Catalysed by glycerate dehydrogenase: 119319132, 119345840; glyoxylate/hydroxypyruvate reductase: 119331137, 119340473, 119352774, 119352823, 119352826, 119352830, 119352831, 119358674, 119360282, 119361814, 119361856, 119361858, 119361862.
* 2-Phospho-D-glycerate <=> Phosphoenolpyruvate. 2-Phospho-D-glycerate <=> Phosphoenolpyruvate + H2O (R00658, EC 4.2.1.11). Catalysed by enolase 1/2/3: 119285220, 119287901, 119290881, 119298801, 119298805, 119301441, 119307048, 119307049, 119309220, 119329523.
* 5-Carboxy-2-pentenoyl-CoA <=> (3S)-3-Hydroxyadipyl-CoA. 5-Carboxy-2-pentenoyl-CoA + H2O <=> (3S)-3-Hydroxyadipyl-CoA (R06942, EC 4.2.1.17). Catalysed by enoyl-CoA hydratase: 119285498, 119296315.
* (3S)-3-Hydroxyadipyl-CoA <=> 3-Oxoadipyl-CoA. (3S)-3-Hydroxyadipyl-CoA + NAD+ <=> 3-Oxoadipyl-CoA + NADH + H+ (R06941, EC 1.1.1.157). Catalysed by 3-hydroxybutyryl-CoA dehydrogenase: 119269268, 119277265.
* Acetate <=> Acetyl-CoA. ATP + Acetate + CoA <=> AMP + Diphosphate + Acetyl-CoA (R00235, EC 6.2.1.1). Catalysed by acetyl-CoA synthetase: 119318530, 119324568, 119355044; acetate/butyrate---CoA ligase: 119285477, 119285478, 119296343.
* Formate + Tetrahydrofolate <=> 10-Formyltetrahydrofolate. Tetrahydrofolate + Formate + ATP <=> ADP + Orthophosphate + 10-Formyltetrahydrofolate (R00943, EC 6.3.4.3). Catalysed by formate--tetrahydrofolate ligase: 119301773, 119309873.
* 5,10-Methylenetetrahydrofolate <=> 5-Methyltetrahydrofolate. 5-Methyltetrahydrofolate + NAD+ <=> 5,10-Methylenetetrahydrofolate + NADH + H+ (R07168, EC 1.5.1.54). Catalysed by methylenetetrahydrofolate reductase (NADH): 119303756, 119312452.
* (2R)-3-Sulfolactate <=> 3-Sulfopyruvate. (2R)-3-Sulfolactate + NAD+ <=> 3-Sulfopyruvate + NADH + H+ (R07136, EC 1.1.1.37). Catalysed by malate dehydrogenase: 119269103, 119332873; malate dehydrogenase: 119268512, 119276401, 119287810, 119293066, 119298802, 119303315, 119307052, 119311978, 119328995, 119336902, 119349120, 119349661.
* L-Aspartate <=> 4-Phospho-L-aspartate. ATP + L-Aspartate <=> ADP + 4-Phospho-L-aspartate (R00480, EC 2.7.2.4). Catalysed by aspartate kinase: 119270192, 119278259, 119287419, 119310670, 119312833, 119339597; bifunctional aspartokinase / homoserine dehydrogenase 1: 119301233, 119308766.
* 4-Phospho-L-aspartate <=> L-Aspartate 4-semialdehyde. L-Aspartate 4-semialdehyde + Orthophosphate + NADP+ <=> 4-Phospho-L-aspartate + NADPH + H+ (R02291, EC 1.2.1.11). Catalysed by aspartate-semialdehyde dehydrogenase: 119303233, 119311901.
* 3-Oxopropanoate <=> Acetyl-CoA. 3-Oxopropanoate + CoA + NAD+ <=> Acetyl-CoA + CO2 + NADH + H+ (R00705, EC 1.2.1.18, 1.2.1.27). Catalysed by malonate-semialdehyde dehydrogenase (acetylating) / methylmalonate-semialdehyde dehydrogenase: 119356582, 119365782.
* 3-Oxopropanoate <=> Acetyl-CoA. 3-Oxopropanoate + CoA + NADP+ <=> Acetyl-CoA + CO2 + NADPH + H+ (R00706, EC 1.2.1.18). Catalysed by malonate-semialdehyde dehydrogenase (acetylating) / methylmalonate-semialdehyde dehydrogenase: 119356582, 119365782.
* D-Fructose 6-phosphate <=> D-Fructose 1,6-bisphosphate. ATP + D-Fructose 6-phosphate <=> ADP + D-Fructose 1,6-bisphosphate (R00756, EC 2.7.1.11). Catalysed by 6-phosphofructokinase 1: 119267212, 119268906, 119275072, 119287578, 119287814, 119300527, 119301723, 119307858, 119309730, 119329727, 119330255, 119335445, 119349067, 119350692, 119355442, 119364563.
* Oxaloacetate <=> Phosphoenolpyruvate. ATP + Oxaloacetate <=> ADP + Phosphoenolpyruvate + CO2 (R00341, EC 4.1.1.49). Catalysed by phosphoenolpyruvate carboxykinase (ATP): 119285157, 119290951.
* Sulfate <=> Adenylyl sulfate. ATP + Sulfate <=> Diphosphate + Adenylyl sulfate (R00529, EC 2.7.7.4). Catalysed by 3'-phosphoadenosine 5'-phosphosulfate synthase: 119303098, 119311775, 119352800, 119361844.
* Adenylyl sulfate <=> 3'-Phosphoadenylyl sulfate. ATP + Adenylyl sulfate <=> ADP + 3'-Phosphoadenylyl sulfate (R00509, EC 2.7.1.25). Catalysed by adenylylsulfate kinase: 119271136, 119279285, 119279287, 119284826, 119291323, 119353946, 119363238; 3'-phosphoadenosine 5'-phosphosulfate synthase: 119303098, 119311775, 119352800, 119361844.
* Sulfite <=> Hydrogen sulfide. Hydrogen sulfide + 6 Oxidized ferredoxin + 3 H2O <=> Sulfite + 6 Reduced ferredoxin + 6 H+ (R00859, EC 1.8.7.1). Catalysed by sulfite reductase (ferredoxin): 119285941, 119348900.
* Acetaldehyde <=> Acetate. Acetaldehyde + NAD+ + H2O <=> Acetate + NADH + H+ (R00710, EC 1.2.1.3). Catalysed by aldehyde dehydrogenase (NAD+): 119286492, 119294514, 119295284, 119300762, 119308143, 119317282, 119319575, 119323793, 119324217, 119329488, 119337792, 119355916, 119365057; aldehyde dehydrogenase family 7 member A1: 119301583, 119309456.
* Ethylene oxide <=> Ethylene glycol. Ethylene oxide + H2O <=> Ethylene glycol (R05842, EC 3.3.2.10). Catalysed by soluble epoxide hydrolase / lipid-phosphate phosphatase: 119283936.
* Glycolate <=> Glyoxylate. Glycolate + NADP+ <=> Glyoxylate + NADPH + H+ (R00465, EC 1.1.1.79). Catalysed by glyoxylate/hydroxypyruvate reductase: 119331137, 119340473, 119352774, 119352823, 119352826, 119352830, 119352831, 119358674, 119360282, 119361814, 119361856, 119361858, 119361862; glyoxylate/succinic semialdehyde reductase: 119268240, 119276133, 119316268.
* Glycolate <=> Glyoxylate. Glycolate + Oxygen <=> Glyoxylate + Hydrogen peroxide (R00475, EC 1.1.3.15). Catalysed by (S)-2-hydroxy-acid oxidase: 119302047, 119303446, 119312098, 119353793, 119354499, 119356523, 119362979, 119363798.
* Glycolate <=> Glyoxylate. Glycolate + NAD+ <=> Glyoxylate + NADH + H+ (R00717, EC 1.1.1.29). Catalysed by glycerate dehydrogenase: 119319132, 119345840.
* 3-Hydroxypropanoate <=> 3-Oxopropanoate. 3-Hydroxypropanoate + NAD+ <=> 3-Oxopropanoate + NADH + H+ (R01608, EC 1.1.1.59). Catalysed by 3-hydroxyisobutyrate/3-hydroxypropionate dehydrogenase: 119332183, 119339986.
* Succinate <=> Succinyl-CoA. ITP + Succinate + CoA <=> IDP + Orthophosphate + Succinyl-CoA (R00727, EC 6.2.1.4). Catalysed by succinyl-CoA synthetase alpha subunit: 119353970, 119363215; succinyl-CoA synthetase beta subunit: 119317149, 119322107.
* Fumarate + Acetoacetate <=> 4-Fumarylacetoacetate. Acetoacetate + Fumarate <=> 4-Fumarylacetoacetate + H2O (R01364, EC 3.7.1.2). Catalysed by fumarylacetoacetase: 119316389, 119322657.
* (S)-Malate <=> Glyoxylate. (S)-Malate + CoA <=> Acetyl-CoA + H2O + Glyoxylate (R00472, EC 2.3.3.9). Catalysed by malate synthase: 119355534, 119367969.
* Pyruvate <=> Phosphoenolpyruvate. ATP + Pyruvate <=> ADP + Phosphoenolpyruvate (R00200, EC 2.7.1.40). Catalysed by pyruvate kinase: 119267993, 119268550, 119269547, 119275279, 119275860, 119276451, 119286357, 119287094, 119288818, 119293701, 119294610, 119295362, 119300822, 119308290, 119326392, 119339081, 119354608, 119357113, 119363632, 119366390.
* Pyruvate <=> Acetyl-CoA. Pyruvate + CoA + NAD+ <=> Acetyl-CoA + CO2 + NADH + H+ (R00209, EC 1.2.1.104). Catalysed by pyruvate dehydrogenase E1 component subunit alpha: 119315979, 119322126, 119332248, 119340724, 119352675, 119361681; pyruvate dehydrogenase E1 component subunit beta: 119298912, 119302231, 119303018, 119307206, 119311053, 119311691, 119327841, 119337482; dihydrolipoyl dehydrogenase: 119322044, 119327113, 119327734, 119362832, 119366632, 119367246; pyruvate dehydrogenase E2 component (dihydrolipoyllysine-residue acetyltransferase): 119277386, 119300340, 119301534, 119308095, 119309367, 119315461, 119315462, 119315463, 119315464, 119315466, 119322310, 119328744, 119328747, 119336461, 119344164, 119344434, 119344657, 119345976.
* (S)-3-Hydroxybutanoyl-CoA <=> Acetoacetyl-CoA. (S)-3-Hydroxybutanoyl-CoA + NADP+ <=> Acetoacetyl-CoA + NADPH + H+ (R01976, EC 1.1.1.157). Catalysed by 3-hydroxybutyryl-CoA dehydrogenase: 119269268, 119277265.
* L-Glutamate <=> L-Glutamine. 2 L-Glutamate + 2 Oxidized ferredoxin <=> L-Glutamine + 2-Oxoglutarate + 2 Reduced ferredoxin + 2 H+ (R00021, EC 1.4.7.1). Catalysed by glutamate synthase (ferredoxin): 119353479, 119362636.
* L-Glutamate <=> L-Glutamine. 2 L-Glutamate + NAD+ <=> L-Glutamine + 2-Oxoglutarate + NADH + H+ (R00093, EC 1.4.1.14). Catalysed by glutamate synthase (NADH): 119268802, 119279609.
* L-Glutamate <=> 2-Oxoglutarate. L-Glutamate + NAD+ + H2O <=> 2-Oxoglutarate + Ammonia + NADH + H+ (R00243, EC 1.4.1.3). Catalysed by glutamate dehydrogenase (NAD(P)+): 119303507, 119312163, 119335274, 119355942, 119365085.
* 2-Oxoglutarate <=> Succinyl-CoA. 2-Oxoglutarate + CoA + NAD+ <=> Succinyl-CoA + CO2 + NADH + H+ (R08549, EC 1.2.1.105). Catalysed by 2-oxoglutarate dehydrogenase E1 component: 119353088, 119354973, 119362172, 119364110; dihydrolipoyl dehydrogenase: 119322044, 119327113, 119327734, 119362832, 119366632, 119367246; 2-oxoglutarate dehydrogenase E2 component (dihydrolipoamide succinyltransferase): 119286701, 119295037, 119352862, 119361900.
* L-Glutamate <=> 4-Aminobutanoate. L-Glutamate <=> 4-Aminobutanoate + CO2 (R00261, EC 4.1.1.15). Catalysed by glutamate decarboxylase: 119266676, 119274401, 119278870, 119283946, 119285051, 119286857, 119291078, 119294861, 119355280, 119355282, 119364414, 119364416.
* 4-Aminobutanoate <=> Succinate semialdehyde. 4-Aminobutanoate + Pyruvate <=> Succinate semialdehyde + L-Alanine (R10178, EC 2.6.1.96). Catalysed by 4-aminobutyrate---pyruvate transaminase: 119311273, 119330264, 119338317, 119339000, 119356197, 119365356.
* L-Glutamate <=> L-Glutamyl-tRNA(Glu). tRNA(Glu) + L-Glutamate + ATP <=> L-Glutamyl-tRNA(Glu) + Diphosphate + AMP (R05578, EC 6.1.1.17). Catalysed by glutamyl-tRNA synthetase: 119267969, 119275834, 119287569, 119289754, 119314544, 119323264, 119349324.
* L-Glutamyl-tRNA(Glu) <=> (S)-4-Amino-5-oxopentanoate. L-Glutamyl-tRNA(Glu) + NADPH + H+ <=> (S)-4-Amino-5-oxopentanoate + tRNA(Glu) + NADP+ (R04109, EC 1.2.1.70). Catalysed by glutamyl-tRNA reductase: 119270861, 119320072, 119329973, 119335557, 119337710, 119362258.
* (S)-4-Amino-5-oxopentanoate <=> 5-Aminolevulinate. 5-Aminolevulinate <=> (S)-4-Amino-5-oxopentanoate (R02272, EC 5.4.3.8). Catalysed by glutamate-1-semialdehyde 2,1-aminomutase: 119330395, 119337952.
* 5-Aminolevulinate <=> Porphobilinogen. 2 5-Aminolevulinate <=> Porphobilinogen + 2 H2O (R00036, EC 4.2.1.24). Catalysed by porphobilinogen synthase: 119315135, 119324790, 119328648, 119337109.
* Porphobilinogen <=> Hydroxymethylbilane. 4 Porphobilinogen + H2O <=> Hydroxymethylbilane + 4 Ammonia (R00084, EC 2.5.1.61). Catalysed by hydroxymethylbilane synthase: 119316072, 119322531.
* Hydroxymethylbilane <=> Uroporphyrinogen III. Hydroxymethylbilane <=> Uroporphyrinogen III + H2O (R03165, EC 4.2.1.75). Catalysed by uroporphyrinogen-III synthase: 119284497, 119291694.
* Uroporphyrinogen III <=> Precorrin 2. 2 S-Adenosyl-L-methionine + Uroporphyrinogen III <=> 2 S-Adenosyl-L-homocysteine + Precorrin 2 (R03194, EC 2.1.1.107). Catalysed by uroporphyrin-III C-methyltransferase: 119268448, 119276339.
